One subsystem of AGORA2 Escherichia coli EC4437, a genome-scale metabolic model of Escherichia coli EC4437, version 2.01: 6 reactions and 5 genes.

reaction | equation | compartment | EC | gene rule | PMID
UDP-apiose:apigenin 7-O-beta-D-glucoside 2-O-beta-D-apiofuranosyltransferase | Apigenin 7-O-beta-D-glucoside + UDP-apiose <-> Apigenin 7-O-[beta-D-apiosyl-(1->2)-beta-D-glucoside] + proton + UDP | cytosol | - | ECEC4437_RS22200 | -
ATP:L-arabinose 1-phosphotransferase | L-arabinose + ATP <-> ADP + beta-L-Arabinose 1-phosphate | cytosol | - | ECEC4437_RS02060 or WP_000144081.1 | -
a-galactosidase (melibiose) | Water + Melibiose -> D-Galactose + D-glucose | cytosol | 3.2.1.22 | ECEC4437_RS00910 | -
a-galactosidase (stachyose) | Water + Stachyose <-> D-Galactose + Raffinose | cytosol | 3.2.1.22 | ECEC4437_RS00910 | -
Raffinose galactohydrolase | Water + Raffinose -> D-Galactose + Sucrose | cytosol | 3.2.1.22 | ECEC4437_RS00910 | -
Vicianin hydrolase | Benzaldehyde cyanohydrin + Vicianose <-> Water + (R)-Vicianin | cytosol | - | ECEC4437_RS03105 | -

Subsystem: Plant polysaccharide degradation